One subsystem of Gut microbiome atlas model msp_0878, a genome-scale metabolic model of Bifidobacterium gallinarum == saeculare  (metagenomic species pangenome msp_0878): 3 reactions.
The model file names no subsystems; reactions are grouped by the subsystem or pathway that their identifiers have in BiGG, VMH, KEGG or MetaCyc, so a group may be only a fragment of its pathway.

reaction | equation | compartment | EC | gene rule | PMID
acetaldehyde:NAD+ oxidoreductase (CoA-acetylating) | NAD + CoA + Acetaldehyde -> NADH + Acetyl-CoA + H+ | cytosol | 1.2.1.10 | - | -
L-Phenylalanine:2-oxoglutarate aminotransferase | 2-Oxoglutarate + L-Phenylalanine <-> L-Glutamate + Phenylpyruvate | cytosol | 2.6.1.1, 2.6.1.1, 2.6.1.9, 2.6.1.5, 2.6.1.57, 2.6.1.58, 2.6.1.9 | - | -
Phenylpropanoate:NAD+ delta2-oxidoreductase | NADH + H+ + (E)-Cinnamate -> NAD + Phenylpropanoate | cytosol | 1.3.1.31 | - | -

Subsystem: Phenylalanine metabolism